One subsystem of Lactobacillus plantarum strain RI-408 (Tjmoutinho/Lactobacillus), a genome-scale metabolic model of Lactiplantibacillus plantarum: 4 reactions and 3 genes.
The model file names no subsystems; reactions are grouped by the subsystem or pathway that their identifiers have in BiGG, VMH, KEGG or MetaCyc, so a group may be only a fragment of its pathway.

reaction | equation | compartment | EC | gene rule | PMID
rxn04779 | H2O + H+ + Cyromazine <-> NH3 + N-Cyclopropylammeline | cytosol | 3.5.4.- | 1590_._366_._peg_._1739 | -
rxn04780 | H2O + H+ + N-Cyclopropylammeline <-> NH3 + N-Cyclopropylammelide | cytosol | 3.5.4.- | 1590_._366_._peg_._1739 | -
rxn04781 | H2O + H+ + N-Cyclopropylammelide <-> Cyanuric acid + Cyclopropylamine | cytosol | 3.5.4.- | 1590_._366_._peg_._1739 | -
biuret amidohydrolase | H2O + Biuret <-> NH3 + Allophanate | cytosol | 3.5.1.84 | 1590_._366_._peg_._1145 or 1590_._366_._peg_._977 | -

Genes: 1590_._366_._peg_._1739, 1590_._366_._peg_._1145, 1590_._366_._peg_._977

Subsystem: Atrazine degradation